Glycerolipid metabolism in Mobiluncus mulieris ATCC 35239
Subsystem of 871571.3 (emmamglass/ProbioticsAndWomensHealth), a genome-scale metabolic model of Mobiluncus mulieris ATCC 35239. It holds 6 reactions and 7 genes.
The model file names no subsystems; reactions are grouped by the subsystem or pathway that their identifiers have in BiGG, VMH, KEGG or MetaCyc, so a group may be only a fragment of its pathway.
Gene identifiers with a prefix, such as caqu:CAQU_11905, appear to be sequence matches in KEGG and can belong to other species.

1. Acyl-Coa:1,2-Diacyl-Sn-Glycerol O-Acyltransferase, EC 2.3.1.20
   CoA + Triglyceride <=> 1,2-Diacyl-sn-glycerol + Acyl-CoA  (cytosol)
   Genes: caqu:CAQU_11905

2. ATP:1,2-diacylglycerol 3-phosphotransferase, EC 2.7.1.107
   ATP + 1,2-Diacyl-sn-glycerol <=> 1,2-diacyl-sn-glycerol 3-phosphate + ADP + H+  (cytosol)
   Genes: dtm:BJL86_3217 or apr:Apre_0330

3. ATP:glycerone phosphotransferase, EC 2.7.1.29
   ATP + Glycerone <=> ADP + H+ + Glycerone-phosphate  (cytosol)
   Genes: bfa:Bfae_29810

4. Monoacylglycerol Acylhydrolase, EC 3.1.1.23, 3.1.1.79
   Glyceride + H2O <=> Carboxylic acid + H+ + Glycerol  (cytosol)
   Genes: skr:BRX40_19465

5. ATP:glycerol 3-phosphotransferase, EC 2.7.1.30
   ATP + Glycerol <=> ADP + H+ + Glycerol-3-phosphate  (cytosol)
   Genes: mcu:HMPREF0573_11196

6. Sn-Glycerol-3-Phosphate Phosphohydrolase, EC 3.1.3.21
   Glycerol-3-phosphate + H2O => Glycerol + Phosphate  (cytosol)
   Genes: mcu:HMPREF0573_11895

Genes: caqu:CAQU_11905, mcu:HMPREF0573_11895, mcu:HMPREF0573_11196, dtm:BJL86_3217, apr:Apre_0330, bfa:Bfae_29810, skr:BRX40_19465